1235829.3 (emmamglass/PATHGENN): Lysine biosynthesis
Organism: Streptococcus pyogenes A20
7 reactions and 9 genes.
The model file names no subsystems; reactions are grouped by the subsystem or pathway that their identifiers have in BiGG, VMH, KEGG or MetaCyc, so a group may be only a fragment of its pathway.
The model names genes by KEGG entries, such as hhl:Halha_1641. These are probably homologs, not this organism's own genes.

1. 2-Aminoadipic Aminotransferase (rxn17384_c), EC 2.6.1.39
   2-Oxoglutarate + L-2-Aminoadipate <=> 2-Oxoadipate + L-Glutamate  (cytosol)
   Genes: hhl:Halha_1641 or cfm:BJL90_12675 or psor:RSJ16_02955

2. N-Succinyl-L-2,6-Diaminoheptanedioate:2-Oxoglutarate Amino-Transferase (rxn03087_c), EC 2.6.1.17
   2-Oxoglutarate + N-Succinyl-L-2,6-diaminopimelate <=> N-Succinyl-L-2-amino-6-oxopimelate + L-Glutamate  (cytosol)

3. Succinyl-Coa:2,3,4,5-Tetrahydropyridine-2,6-Dicarboxylate N-Succinyltransferase (rxn03031_c), EC 2.3.1.117
   tetrahydrodipicolinate + H2O + Succinyl-CoA <=> N-Succinyl-L-2-amino-6-oxopimelate + CoA  (cytosol)

4. N-Succinyl-LL-2,6-diaminoheptanedioate amidohydrolase (rxn01973_c), EC 3.5.1.18
   N-Succinyl-L-2,6-diaminopimelate + H2O <=> LL-2,6-Diaminopimelate + Succinate  (cytosol)
   Genes: seu:SEQ_0601 or paek:D3873_10505 or stc:str1127

5. LL-2,6-Diaminoheptanedioate 2-epimerase (rxn01974_c), EC 5.1.1.7
   LL-2,6-Diaminopimelate <=> meso-2,6-Diaminopimelate  (cytosol)

6. Udp-N-Acetylmuramoyl-L-Alanyl-D-Glutamate:(L)-Meso-2,6-Diaminoheptanedioate Gamma-Ligase (Adp-Forming) (rxn02011_c), EC 6.3.2.13
   ATP + meso-2,6-Diaminopimelate + UDP-N-acetylmuramoyl-L-alanyl-D-glutamate => UDP-N-acetylmuramoyl-L-alanyl-D-gamma-glutamyl-meso-2-6-diaminopimelate + ADP + Phosphate + H+  (cytosol)

7. UDP-N-acetylmuramoyl-L-alanyl-D-glutamyl-meso-2,6-diaminopimeloyl-D-alanyl-D-alanine synthetase (rxn13914_c), EC 6.3.2.10, 6.3.2.15
   UDP-N-acetylmuramoyl-L-alanyl-D-gamma-glutamyl-meso-2-6-diaminopimelate + ATP + Ala-Ala <=> ADP + Phosphate + H+ + UDP-N-acetylmuramoyl-L-alanyl-D-glutamyl-6-carboxy-L-lysyl-D-alanyl- D-alanine  (cytosol)
   Genes: spy:SPy_1420 or slac:SKTS_14590 or halk:CUU95_12670